Sutterella_wadsworthensis_2_1_59BFAA_SEED_model (LuisSoares/MMinte), a genome-scale metabolic model of Sutterella wadsworthensis: subsystems with one or two reactions
The model file names no subsystems; reactions are grouped by the subsystem or pathway that their identifiers have in BiGG, VMH, KEGG or MetaCyc, so a group may be only a fragment of its pathway.

Flavone and flavonol biosynthesis
1. UDP apiose apigenin 7 O beta D glucoside 2 O beta D apiofuranosyltransferase (rxn03120_c0), EC 2.4.2.25
   UDP-apiose + Cosmetin <-> UDP + Apiin  (cytosol_0)
   Genes: fig|742823.3.peg.1731

Limonene and pinene degradation
1. trans-2-Methyl-5-isopropylhexa-2,5-dienal dehydrogenase (rxn04271_c0), EC 1.2.1.-
   H2O + NAD + trans-2-Methyl-5-isopropylhexa-2,5-dienal <-> NADH + 2 H+ + trans-2-Methyl-5-isopropylhexa-2,5-dienoic acid  (cytosol_0)
   Genes: RefSeq.742823.3.ADMG01000041.CDS.44668.45687.fwd or fig|742823.3.peg.1907
2. cis-2-Methyl-5-isopropylhexa-2,5-dienal dehydrogenase (rxn04270_c0), EC 1.2.1.-
   H2O + NAD + cis-2-Methyl-5-isopropylhexa-2,5-dienal <-> NADH + 2 H+ + cis-2-Methyl-5-isopropylhexa-2,5-dienoic acid  (cytosol_0)
   Genes: RefSeq.742823.3.ADMG01000041.CDS.44668.45687.fwd or fig|742823.3.peg.1907

superpathway of chorismate metabolism
1. 1,4-dihydroxy-2-naphthoate octaprenyltransferase (rxn08333_c0), EC 2.5.1.74
   1-4-Dihydroxy-2-naphthoate + Farnesylfarnesylgeraniol -> CO2 + PPi + 2-Demethylmenaquinol 8  (cytosol_0)
   Genes: RefSeq.742823.3.ADMG01000017.CDS.134533.135444.fwd
2. GTP 7,8-8,9-dihydrolase (rxn00299_c0), EC 3.5.4.16
   H2O + GTP -> Formate + H+ + 7,8-Dihydroneopterin 3'-triphosphate  (cytosol_0)
   Genes: fig|742823.3.peg.728 or (fig|742823.3.peg.2201 or fig|742823.3.peg.2203 or fig|742823.3.peg.2202)

superpathway of purines degradation in plants
1. Guanosine aminohydrolase (rxn01547_c0), EC 3.5.4.15
   H2O + H+ + Guanosine <-> NH3 + Xanthosine  (cytosol_0)
   Genes: fig|742823.3.peg.1049

glycerol-3-phosphate to cytochrome bo oxidase electron transfer
1. sn glycerol 3 phosphate ubiquinone 8 oxidoreductase (rxn08556_c0), EC 1.1.5.3, 1.1.99.5
   Glycerol-3-phosphate + Ubiquinone-8 -> Glycerone-phosphate + Ubiquinol-8  (cytosol_0)
   Genes: fig|742823.3.peg.1624
2. anaerobic glycerol 3 phosphate dehydrogenase (rxn08558_c0), EC 1.1.5.3, 1.1.99.5
   Glycerol-3-phosphate + 2-Demethylmenaquinone 8 -> Glycerone-phosphate + 2-Demethylmenaquinol 8  (cytosol_0)
   Genes: fig|742823.3.peg.1624

(aminomethyl)phosphonate degradation
1. diphosphate phosphohydrolase (rxn00001_c0), EC 3.6.1.1
   H2O + PPi -> 2 Phosphate + H+  (cytosol_0)
   Genes: fig|742823.3.peg.1401

Lipid A-core biosynthesis (E. coli K-12)
1. heptosyltransferase I (LPS core synthesis) (rxn08710_c0), EC 2.4.-.-
   3 H+ + kdo2-lipid a + ADP-L-glycero-D-manno-heptose <-> ADP + heptosyl-kdo2-lipidA  (cytosol_0)
   Genes: fig|742823.3.peg.512 or RefSeq.742823.3.ADMG01000016.CDS.89329.90291.rev
2. heptosyltransferase II (LPS core synthesis) (rxn08711_c0), EC 2.-.-.-
   ADP-L-glycero-D-manno-heptose + heptosyl-kdo2-lipidA <-> ADP + heptosyl-heptosyl-kdo2-lipidA  (cytosol_0)
   Genes: fig|742823.3.peg.1756

Phosphonate and phosphinate metabolism
1. CTP:ethanolamine-phosphate cytidylyltransferase (rxn02961_c0), EC 2.7.7.14
   CTP + Ciliatine <-> PPi + H+ + CMPciliatine  (cytosol_0)
   Genes: fig|742823.3.peg.419

Ascorbate and aldarate metabolism
1. galactarate hydro lyase 5 dehydro 4 deoxy D glucarate forming (rxn03887_c0), EC 4.2.1.42
   D-Mucic acid -> H2O + 5-Dehydro-4-deoxy-D-glucarate  (cytosol_0)
   Genes: fig|742823.3.peg.1760 or RefSeq.742823.3.ADMG01000037.CDS.143143.144150.rev
2. rxn07493 (rxn07493_c0), EC 2.7.7.-, 2.7.7.69
   Phosphate + H+ + GDP-L-galactose <-> GDP + L-Galactose 1-phosphate  (cytosol_0)
   Genes: fig|742823.3.peg.601

pyruvate fermentation to opines
1. N D 1 carboxyethyl beta alanine NAD oxidoreductase beta alanine forming (rxn00655_c0), EC 1.5.1.26
   H2O + NAD + beta-Alanopine <-> NADH + Pyruvate + H+ + beta-Alanine  (cytosol_0)
   Genes: fig|742823.3.peg.177

Steroid biosynthesis
1. rxn07312 (rxn07312_c0), EC 2.1.1.41
   S-Adenosyl-L-methionine + Cycloartenol <-> S-Adenosyl-homocysteine + H+ + 24-Methylenecycloartanol  (cytosol_0)
   Genes: RefSeq.742823.3.ADMG01000007.CDS.48008.48808.rev or fig|742823.3.peg.178
2. S-Adenosyl-L-methionine:zymosterol C-methyltransferase (rxn03063_c0), EC 2.1.1.41
   S-Adenosyl-L-methionine + Zymosterol <-> S-Adenosyl-homocysteine + H+ + Fecosterol  (cytosol_0)
   Genes: RefSeq.742823.3.ADMG01000007.CDS.48008.48808.rev or fig|742823.3.peg.178

L-lysine biosynthesis I
1. L Aspartate 4 semialdehyde hydro lyase adding pyruvate and cyclizing (rxn01644_c0), EC 4.2.1.52
   Pyruvate + L-Aspartate4-semialdehyde -> 2 H2O + H+ + Dihydrodipicolinate  (cytosol_0)
   Genes: RefSeq.742823.3.ADMG01000044.CDS.20156.21049.rev

fructan biosynthesis
1. sucrose sucrose 1 beta D fructosyltransferase (rxn00012_c0), EC 2.4.1.99
   2 Sucrose <-> D-Glucose + 1F-beta-D-Fructosylsucrose  (cytosol_0)
   Genes: RefSeq.742823.3.ADMG01000008.CDS.5641.6822.rev or fig|742823.3.peg.267

citrate lyase activation
1. ATP 3 dephospho CoA 5 triphosphoribosyltransferase (rxn09320_c0), EC 2.4.2.52, 2.7.8.25
   ATP + Dephospho-CoA <-> Adenine + 2'-(5''-triphosphoribosyl)-3'-dephospho-CoA  (cytosol_0)
   Genes: fig|742823.3.peg.407 or RefSeq.742823.3.ADMG01000015.CDS.2727.3374.fwd

Clavulanic acid biosynthesis
1. rxn03762 (rxn03762_c0), EC 2.5.1.66
   L-Arginine + Glyceraldehyde3-phosphate <-> Phosphate + H+ + L-N2-(2-Carboxyethyl)arginine  (cytosol_0)
   Genes: fig|742823.3.peg.788 or RefSeq.742823.3.ADMG01000019.CDS.27738.28991.fwd

Ether lipid metabolism
1. rxn07261 (rxn07261_c0), EC 2.7.8.1
   CMP + 2 H+ + Plasmenylethanolamine <-> CDPethanolamine + 1-Alkenyl-2-acylglycerol  (cytosol_0)
   Genes: fig|742823.3.peg.1662 or RefSeq.742823.3.ADMG01000037.CDS.42304.43458.fwd
2. CDPethanolamine 1 alkyl 2 acylglycerol ethanolaminephosphotransferase (rxn07100_c0), EC 2.7.8.1
   CDPethanolamine + 1-Alkyl-2-acylglycerol <-> CMP + 2 H+ + 1-Alkyl-2-acylglycerophosphoethanolamine  (cytosol_0)
   Genes: fig|742823.3.peg.1662 or RefSeq.742823.3.ADMG01000037.CDS.42304.43458.fwd

Propanoate metabolism
1. 3 oxopropanoate NADP oxidoreductase CoA malonylating (rxn00532_c0), EC 1.2.1.-, 1.2.1.18, 1.2.1.75
   NADP + CoA + 3-Oxopropanoate <-> NADPH + H+ + Malonyl-CoA  (cytosol_0)
   Genes: RefSeq.742823.3.ADMG01000041.CDS.44668.45687.fwd or fig|742823.3.peg.1907

superoxide radicals degradation
1. Superoxide:superoxide oxidoreductase (rxn00206_c0), EC 1.15.1.1
   2 H+ + 2 O2- -> O2 + H2O2  (cytosol_0)
   Genes: fig|742823.3.peg.1470 or RefSeq.742823.3.ADMG01000035.CDS.29509.30090.fwd

Chloroalkane and chloroalkene degradation
1. trans-3-Chloro-2-propene-1-ol:NAD+ oxidoreductase (rxn14054_c0), EC 1.1.1.1
   NAD + trans-3-Chloro-2-propene-1-ol <-> NADH + H+ + 3-Chloroallyl aldehyde  (cytosol_0)
   Genes: fig|742823.3.peg.953
2. cis-3-Chloro-2-propene-1-ol:NAD+ oxidoreductase (rxn14089_c0), EC 1.1.1.1
   NAD + cis-3-Chloro-2-propene-1-ol <-> NADH + H+ + cis-3-Chloroallyl aldehyde  (cytosol_0)
   Genes: fig|742823.3.peg.953

rubber biosynthesis
1. Farnesyl diphosphate Isopentenyl diphosphate farnesyl cistransferase (rxn03843_c0), EC 2.5.1.-
   Isopentenyldiphosphate + Farnesyldiphosphate -> PPi + H+ + trans,trans,cis-Geranylgeranyl diphosphate  (cytosol_0)
   Genes: fig|742823.3.peg.1100

sophoraflavanone G biosynthesis
1. dimethylallyl-diphosphate:leachianone-G 2''-dimethylallyltransferase (rxn14090_c0), EC 2.5.1.71
   DMAPP + Leachianone G <-> PPi + H+ + Sophoraflavanone G  (cytosol_0)
   Genes: fig|742823.3.peg.1720 or RefSeq.742823.3.ADMG01000037.CDS.105057.106016.fwd
2. dimethylallyl-diphosphate:naringenin 8-dimethylallyltransferase (rxn14264_c0), EC 2.5.1.70
   DMAPP + Naringenin <-> PPi + H+ + Flavaprenin  (cytosol_0)
   Genes: fig|742823.3.peg.661

Fatty Acid Degradation
1. primary_alcohol:NAD+ oxidoreductase (rxn05871_c0), EC 1.1.1.1, 1.1.1.71
   NAD + 1-Alcohol <-> NADH + H+ + RCHO  (cytosol_0)
   Genes: fig|742823.3.peg.953
2. (S)-3-Hydroxybutanoyl-CoA hydro-lyase (rxn02167_c0), EC 4.2.1.-, 4.2.1.17, 4.2.1.55
   (S)-3-Hydroxybutyryl-CoA <-> H2O + Crotonyl-CoA  (cytosol_0)
   Genes: fig|742823.3.peg.546

ATP biosynthesis
1. F1 ATPase (rxn10042_c0), EC 3.6.3.14, 7.1.2.2
   ADP [cytosol_0] + Phosphate [cytosol_0] + 4 H+ [extracellular_0] <-> H2O [cytosol_0] + ATP [cytosol_0] + 3 H+ [cytosol_0]
   Genes: unknown genes and fig|742823.3.peg.685 and unknown gene and fig|742823.3.peg.688 and fig|742823.3.peg.687 and fig|742823.3.peg.686 and unknown gene and fig|742823.3.peg.689

D-Alanine metabolism
1. alanine racemase (rxn00283_c0), EC 5.1.1.1
   L-Alanine <-> D-Alanine  (cytosol_0)
   Genes: (fig|742823.3.peg.1559 or RefSeq.742823.3.ADMG01000035.CDS.140090.141172.fwd) or (RefSeq.742823.3.ADMG01000002.CDS.2062.3447.fwd or fig|742823.3.peg.7)
2. D-AlanineD-Alanine ligase (ADP-forming) (rxn00851_c0), EC 6.3.2.4
   2 D-Alanine + ATP -> Ala-Ala + H+ + Phosphate + ADP  (cytosol_0)
   Genes: unknown gene

Cyanoamino acid metabolism
1. (Z)-phenylacetaldehyde-oxime hydro-lyase (rxn07454_c0), EC 4.99.1.7
   (Z)-Phenylacetaldehyde oxime <-> H2O + Benzyl cyanide  (cytosol_0)
   Genes: fig|742823.3.peg.1559 or RefSeq.742823.3.ADMG01000035.CDS.140090.141172.fwd

ophiobolin F biosynthesis
1. geranylgeranyl diphosphate isopentenyl diphosphate transtransferase (rxn05287_c0), EC 2.5.1.81
   Isopentenyldiphosphate + Geranylgeranyl diphosphate -> PPi + H+ + pendp  (cytosol_0)
   Genes: fig|742823.3.peg.1679

aerobic respiration I (cytochrome c)
1. fumarate reductase complex ie FRD involved in anaerobic respiration repressed in aerobic respiration (rxn09272_c0), EC 1.3.5.1, 1.3.99.1
   Succinate + Ubiquinone-8 <-> Fumarate + Ubiquinol-8  (cytosol_0)
   Genes: (fig|742823.3.peg.2153 or fig|742823.3.peg.293) or unknown genes and (fig|742823.3.peg.5 or fig|742823.3.peg.71 or fig|742823.3.peg.2047 or fig|742823.3.peg.1349 or fig|742823.3.peg.847 or fig|742823.3.peg.2082 or fig|742823.3.peg.1137 or fig|742823.3.peg.1836 or fig|742823.3.peg.1922 or fig|742823.3.peg.1229 or fig|742823.3.peg.1429 or fig|742823.3.peg.2118 or fig|742823.3.peg.970 or fig|742823.3.peg.1550 or fig|742823.3.peg.1915 or fig|742823.3.peg.2064 or fig|742823.3.peg.1292 or fig|742823.3.peg.2129 or fig|742823.3.peg.69 or fig|742823.3.peg.1102)) or (fig|742823.3.peg.292 and (fig|742823.3.peg.2153 or fig|742823.3.peg.293))

Metabolism of xenobiotics by cytochrome P450
1. Trichloroethanol:NAD+ oxidoreductase (rxn04908_c0), EC 1.1.1.1
   NADH + H+ + Chloral hydrate <-> H2O + NAD + Trichloroethanol  (cytosol_0)
   Genes: fig|742823.3.peg.953

propene degradation
1. 2 mercaptoethanesulfonate acetoacetate NADP oxidoreductase decarboxylating (rxn03979_c0), EC 1.8.1.5
   NADP + Acetoacetate + CoM <-> NADPH + CO2 + 2-Oxopropyl-CoM  (cytosol_0)
   Genes: RefSeq.742823.3.ADMG01000058.CDS.74468.75421.rev

Glycosphingolipid biosynthesis - ganglio series
1. CMP N acetylneuraminate alpha N acetylneuraminyl 2 3 beta D galactoside alpha 2 8 N acetylneuraminyltransferase (rxn06735_c0), EC 2.4.99.8
   CMP-N-acetylneuraminate + GM3 <-> CMP + H+ + GD3  (cytosol_0)
   Genes: fig|742823.3.peg.1598 or fig|742823.3.peg.1679

Benzoate degradation
1. 4-Carboxymuconolactone carboxy-lyase (rxn02483_c0), EC 4.1.1.44
   H+ + 4-Carboxymuconolactone -> CO2 + 3-oxoadipate-enol-lactone  (cytosol_0)
   Genes: fig|742823.3.peg.1405

Retinol metabolism
1. Retinol:NAD+ oxidoreductase (rxn01530_c0), EC 1.1.1.1, 1.1.1.105
   NAD + Retinol <-> NADH + H+ + Retinal  (cytosol_0)
   Genes: fig|742823.3.peg.953

Zeatin biosynthesis
1. 2-Isopentenyl-diphosphate:ATP delta2-isopentenyltransferase (rxn07841_c0), EC 2.5.1.-, 2.5.1.112
   ATP + DMAPP <-> PPi + H+ + Isopentenyl-ATP  (cytosol_0)
   Genes: RefSeq.742823.3.ADMG01000058.CDS.70483.71337.fwd or fig|742823.3.peg.2359
2. 2-Isopentenyl-diphosphate:ADP delta2-isopentenyltransferase (rxn07842_c0), EC 2.5.1.-, 2.5.1.112
   ADP + DMAPP <-> PPi + H+ + Isopentenyl-ADP  (cytosol_0)
   Genes: RefSeq.742823.3.ADMG01000058.CDS.70483.71337.fwd or fig|742823.3.peg.2359

long-chain fatty acid activation
1. acyl coenzyme A ligase (rxn09449_c0), EC 6.2.1.3
   ATP + CoA + ocdca -> PPi + AMP + H+ + strcoa  (cytosol_0)
   Genes: fig|742823.3.peg.66 or fig|742823.3.peg.65 or fig|742823.3.peg.452 or fig|742823.3.peg.609 or fig|742823.3.peg.2254
2. acyl coenzyme A ligase (rxn05736_c0), EC 6.2.1.3
   ATP + CoA + Myristic acid -> PPi + AMP + H+ + Myristoyl-CoA  (cytosol_0)
   Genes: fig|742823.3.peg.66 or fig|742823.3.peg.65 or fig|742823.3.peg.452 or fig|742823.3.peg.609 or fig|742823.3.peg.2254

L-lysine biosynthesis V
1. rxn04658 (rxn04658_c0), EC 1.2.1.-
   NADPH + H+ + N2-Acetyl-L-aminoadipyl-delta-phosphate -> NADP + Phosphate + N2-Acetyl-L-aminoadipate semialdehyde  (cytosol_0)
   Genes: RefSeq.742823.3.ADMG01000041.CDS.44668.45687.fwd or fig|742823.3.peg.1907

Carbon fixation pathways in prokaryotes
1. Succinate:(acceptor) oxidoreductase (rxn00288_c0), EC 1.3.99.1
   Fumarate + FADH2 -> FAD + Succinate + H+  (cytosol_0)
   Genes: (fig|742823.3.peg.292 and unknown gene and (fig|742823.3.peg.2153 or fig|742823.3.peg.293)) or (fig|742823.3.peg.5 or fig|742823.3.peg.71 or fig|742823.3.peg.2047 or fig|742823.3.peg.1349 or fig|742823.3.peg.847 or fig|742823.3.peg.2082 or fig|742823.3.peg.1137 or fig|742823.3.peg.1836 or fig|742823.3.peg.1922 or fig|742823.3.peg.1229 or fig|742823.3.peg.1429 or fig|742823.3.peg.2118 or fig|742823.3.peg.970 or fig|742823.3.peg.1550 or fig|742823.3.peg.1915 or fig|742823.3.peg.2064 or fig|742823.3.peg.1292 or fig|742823.3.peg.2129 or fig|742823.3.peg.69 or fig|742823.3.peg.1102)

Atrazine degradation
1. biuret amidohydrolase (rxn03849_c0), EC 3.5.1.84
   H2O + Biuret <-> NH3 + Allophanate  (cytosol_0)
   Genes: RefSeq.742823.3.ADMG01000017.CDS.100889.101401.fwd or RefSeq.742823.3.ADMG01000035.CDS.215322.215846.fwd or fig|742823.3.peg.1616 or fig|742823.3.peg.625

Drug metabolism - other enzymes
1. 5 fluorouridine monophosphate diphosphate phospho alpha D ribosyl transferase (rxn11759_c0), EC 2.4.2.10
   PRPP + 5-FU <-> PPi + 5-Fluorouridine monophosphate  (cytosol_0)
   Genes: fig|742823.3.peg.2180 or RefSeq.742823.3.ADMG01000006.CDS.3880.5382.rev or fig|742823.3.peg.111
2. 5'-deoxy-5-fluorocytidine aminohydrolase (rxn11749_c0), EC 3.5.4.5
   H2O + H+ + 5'-Deoxy-5-fluorocytidine <-> NH3 + Doxifluridine  (cytosol_0)
   Genes: fig|742823.3.peg.1790

Starch and sucrose metabolism
1. GTP:alpha-D-glucose-1-phosphate guanylyltransferase (rxn00700_c0), EC 2.7.7.34
   GTP + Glucose-1-phosphate <-> PPi + GDP-glucose  (cytosol_0)
   Genes: fig|742823.3.peg.1465

Penicillin and cephalosporin biosynthesis
1. acetyl-CoA:deacetylcephalosporin-C O-acetyltransferase (rxn02198_c0), EC 2.3.1.175
   CoA + Cephalosporin C <-> Acetyl-CoA + Deacetylcephalosporin C  (cytosol_0)
   Genes: RefSeq.742823.3.ADMG01000008.CDS.15821.17059.rev

L-cysteine degradation III
1. 3-mercaptopyruvate:cyanide sulfurtransferase (rxn02230_c0), EC 2.8.1.2
   HCN + Mercaptopyruvate <-> Pyruvate + H+ + Thiocyanate  (cytosol_0)
   Genes: fig|742823.3.peg.1009 or RefSeq.742823.3.ADMG01000027.CDS.58201.59154.fwd

2'-deoxymugineic acid phytosiderophore biosynthesis
1. S adenosyl L methionine S adenosyl L methionine 3 amino 3 carboxypropyltransferase (rxn00055_c0), EC 2.5.1.43
   3 S-Adenosyl-L-methionine <-> 4 H+ + 3 5-Methylthioadenosine + Nicotianamine  (cytosol_0)
   Genes: fig|742823.3.peg.1425

superpathway of (Kdo)2-lipid A biosynthesis
1. D arabinose 5 phosphate aldose ketose isomerase (rxn01117_c0), EC 5.3.1.13
   D-Ribulose5-phosphate -> D-Arabinose5-phosphate  (cytosol_0)
   Genes: unknown gene

L-isoleucine degradation I
1. S 3 methyl 2 oxopentanoate NAD 2 oxidoreductase CoA methylbutanoylating (rxn02269_c0), EC 1.2.1.-, 1.2.1.25
   3MOP + CoA + NAD -> 2-Methylbutyryl-CoA + NADH + CO2  (cytosol_0)
   Genes: unknown gene

L-leucine degradation I
1. 4 methyl 2 oxopentanoate NAD oxidoreductase CoA mehtylpropanoylating (rxn01207_c0), EC 1.2.1.25
   4MOP + CoA + NAD -> NADH + CO2 + Isovaleryl-CoA  (cytosol_0)
   Genes: unknown gene